One subsystem of 2702.456 (emmamglass/bacterialvaginosis_interactions), a genome-scale metabolic model of Gardnerella vaginalis: 3 reactions and 2 genes.
The model file names no subsystems; reactions are grouped by the subsystem or pathway that their identifiers have in BiGG, VMH, KEGG or MetaCyc, so a group may be only a fragment of its pathway.
Identifiers like gva:HMPREF0424_1019 are KEGG genes, often of other species, which seem to stand in for this genome's matching genes.

- 4-(Phosphonooxy)-threonine + H2O → 4-Hydroxy-L-threonine + Phosphate in the cytosol. O-Phospho-4-hydroxy-L-threonine phospho-lyase (adding water) (EC 4.2.3.1), encoded by gva:HMPREF0424_1019.
- Pyridoxol + NADP ⇌ Pyridoxal + NADPH + H+ in the cytosol. PYRIDOXINE-4-DEHYDROGENASE-RXN (EC 1.1.1.65), encoded by gva:HMPREF0424_0214.
- ATP + Pyridoxal ⇌ Pyridoxal phosphate + ADP + H+ in the cytosol. ATP:pyridoxal 5'-phosphotransferase (EC 2.7.1.35), no gene assigned.

Subsystem: Vitamin B6 metabolism